nicotine biosynthesis in an organism or community that the file does not name
Subsystem of Oscillatoria-nigro-viridis (paromita98/RECONSTRUCTION-OF-GENOME-SCALE-METABOLIC-MODEL), a genome-scale metabolic model of an organism or community that the file does not name. It holds 5 reactions and 3 genes.

1. L-Aspartic acid:oxygen oxidoreductase (deaminating), EC 1.4.3.16
   H2O + O2 + L-Aspartate → NH3 + H2O2 + Oxaloacetate  (cytosol)
   Genes: NC_019729_1_5674819_5676384 or NC_019729_1_870799_869180

2. L-aspartate:oxygen oxidoreductase, EC 1.4.3.16
   O2 + L-Aspartate → H+ + H2O2 + Iminoaspartate  (cytosol)
   Genes: NC_019729_1_5674819_5676384 or NC_019729_1_870799_869180

3. glycerone phosphate:iminosuccinate alkyltransferase (cyclizing), EC 2.5.1.72
   Iminoaspartate + Glycerone-phosphate → 2 H2O + Phosphate + Quinolinate  (cytosol)
   Genes: NC_019729_1_881736_880801

4. Nicotinate-nucleotide:pyrophosphate phosphoribosyltransferase (carboxylating), EC 2.4.2.19
   H+ + PRPP + Quinolinate → PPi + CO2 + Nicotinate ribonucleotide  (cytosol)

5. L-aspartate : fumarate oxidoreductase (deaminating), EC 1.4.3.16
   L-Aspartate + Fumarate → H+ + Succinate + Iminoaspartate  (cytosol)
   Genes: NC_019729_1_5674819_5676384 or NC_019729_1_870799_869180